One subsystem of Mergem of draft translated to metanetx (mergem v1.1.0) (natJimenez/eukaryo_methods), a genome-scale metabolic model of an organism or community that the file does not name: 3 reactions and 9 genes.
The model file names no subsystems; reactions are grouped by the subsystem or pathway that their identifiers have in BiGG, VMH, KEGG or MetaCyc, so a group may be only a fragment of its pathway.

- NAD+ + H2O => AMP + β-nicotinamide D-ribonucleotide + 2 H+ in the cytosol. NAD pyrophosphatase, encoded by gp_EGW__ONE____ZERO____ZERO____ZERO____ONE______FOUR____SIX______ONE__ or gp_EGW__ZERO____ZERO____ZERO____SEVEN____FOUR______FOUR____SIX______ONE__.
- H+ + β-nicotinate D-ribonucleotide + ATP => nicotinate adenine dinucleotide + diphosphate in the cytosol. nicotinate-nucleotide adenylyltransferase, encoded by gp_EGW__ZERO____ZERO____FOUR____SIX____NINE______FOUR____SIX______ONE__ or gp_EGW__ZERO____ZERO____FOUR____SIX____EIGHT______FOUR____SIX______ONE__ or gp_EGV__NINE____NINE____SEVEN____THREE____EIGHT______FOUR____SIX______ONE__ or gp_EGW__ZERO____ZERO____FOUR____THREE____ZERO______FOUR____SIX______ONE__ or gp_EGW__ZERO____EIGHT____SEVEN____ZERO____FOUR______FOUR____SIX______ONE__ or gp_EGW__ZERO____SIX____FIVE____TWO____NINE______FOUR____SIX______ONE__.
- ATP + nicotinate adenine dinucleotide + L-glutamine + H2O => H+ + L-glutamate + AMP + diphosphate + NAD+ in the cytosol. glutamine-dependent NAD(+) synthetase, encoded by gp_EGW__ZERO____ONE____NINE____TWO____SIX______FOUR____SIX______ONE__.

Subsystem: NAD salvage pathway II (PNC IV cycle)